Exchange and demand reactions in Staphylococcus aureus subsp. aureus str. Newman
Subsystem of Staphylococcus_aureus_subsp._aureus_str._Newman_SEED_model (yw595/SEED), a genome-scale metabolic model of Staphylococcus aureus subsp. aureus str. Newman. It holds 91 reactions.

Boundary reactions, extracellular, both ways: BIOT; Riboflavin; L-Methionine S-oxide; Heme; 2-(beta-D-Glucosyl)-sn-glycerol; Thiamin; Na+_Na; met-L-ala-L; L-Isoleucine; HYXN; Maltose; Ca2+; Vitamin B12r; H2O; ala-L-glu-L; D-Glucose; gly-asp-L; gly-pro-L; L-Lactate; L-Methionine; D-Serine; Sulfate; D-Alanine; D-Fructose; Thyminose; L-Glutamate; Amylotriose; D-Ribose; Uracil; Ferrichrome; Sucrose; Vitamin B12; Ornithine; Phosphate; Nitrite; Glycerol; XAN; Dulcose; D-Methionine; L-Alanine; Fe2+; Aminoethanol; Mn2+; Ni2+; Gly-Met; Mg_Mg; Pyridoxal; D-Mannose; ala-L-Thr-L; L-Serine; D-Mannitol; Citrate; H+; Zn2+; Arsenite; L-Cysteine; Co2+; Gly-Gln; L-Leucine; L-Proline; Ala-Leu; Nicotinamide ribonucleotide; O2; Cu2+; Glycine; L-Arginine; Molybdate; CO2; Cbl; L-alanylglycine; K+; Arsenate; L-methionine R-oxide; Ala-His; Glycerol-3-phosphate; Spermidine; Fe(III)dicitrate; Cl-; GLCN; ala-L-asp-L; gly-glu-L; TRHL; gly-asn-L; fe3; N-Acetyl-D-glucosamine; L-Arabinose; Nitrate; L-Glutamine; Cys-Gly; Ala-Gln.

Boundary reactions, cytosol, both ways: Biomass.